Fatty acid biosynthesis in Fusobacterium hwasookii ChDC F174
Subsystem of 1307442.5 (emmamglass/PATHGENN), a genome-scale metabolic model of Fusobacterium hwasookii ChDC F174. It holds 32 reactions and 13 genes.
The model file names no subsystems; reactions are grouped by the subsystem or pathway that their identifiers have in BiGG, VMH, KEGG or MetaCyc, so a group may be only a fragment of its pathway.
Identifiers like fhw:RN87_05490 are KEGG genes, often of other species, which seem to stand in for this genome's matching genes.

1. (3R)-3-Hydroxypalmitoyl-[acyl-carrier-protein]:NADP+ oxidoreductase (rxn31257_c), EC 1.1.1.100, 2.3.1.85, 2.3.1.86
   R-3-hydroxypalmitoyl-acyl-carrierprotein- + NADP + 2 H+ <=> 3-oxohexadecanoyl-acp + NADPH  (cytosol)
   Genes: fhw:RN87_05490 or cyh:Cyan8802_2434 or asac:ATHSA_1478

2. 3-oxoacyl-[acyl-carrier-protein] synthase (rxn31276_c), EC 2.3.1.179, 2.3.1.180, 2.3.1.41
   Myristoyl-ACP + Malonyl-acyl-carrierprotein- <=> CO2 + 3-oxohexadecanoyl-acp + ACP  (cytosol)
   Genes: fhw:RN87_11450

3. FabD (rxn30156_c), EC 2.3.1.39, 2.3.1.85, 2.3.1.86
   H+ + Malonyl-CoA + ACP <=> Malonyl-acyl-carrierprotein- + CoA  (cytosol)
   Genes: fhw:RN87_11460

4. 3-oxo-hexanoyl-[acyl-carrier protein] synthase (rxn38482_c), EC 2.3.1.179, 2.3.1.180, 2.3.1.41
   Butyryl-ACP + Malonyl-acyl-carrierprotein- <=> CO2 + 3-Oxohexanoyl-[acp] + ACP  (cytosol)
   Genes: fhw:RN87_11450

5. 3-Hydroxyhexanoyl-[Acyl-Carrier Protein] Reductase (rxn38484_c), EC 1.1.1.100, 2.3.1.85, 2.3.1.86
   D-3-Hydroxyhexanoyl-[acp] + NADP <=> 3-Oxohexanoyl-[acp] + NADPH  (cytosol)
   Genes: fhw:RN87_05490 or cyh:Cyan8802_2434 or asac:ATHSA_1478

6. 3-oxo-decanoyl-[acyl-carrier protein] synthase (rxn38486_c), EC 2.3.1.179, 2.3.1.180, 2.3.1.41
   Octanoyl-ACP + Malonyl-acyl-carrierprotein- <=> CO2 + 3-oxodecanoyl-acp + ACP  (cytosol)
   Genes: fhw:RN87_11450

7. (3R)-3-Hydroxydecanoyl-[acyl-carrier-protein]:NADP+ oxidoreductase (rxn31255_c), EC 1.1.1.100, 2.3.1.85, 2.3.1.86
   (R)-3-Hydroxydecanoyl-[acyl-carrier protein] + NADP <=> 3-oxodecanoyl-acp + NADPH + H+  (cytosol)
   Genes: fhw:RN87_05490 or cyh:Cyan8802_2434 or asac:ATHSA_1478

8. Beta-Ketoacyl-Acp Synthetase (rxn38490_c), EC 2.3.1.179, 2.3.1.180, 2.3.1.41
   Dodecanoyl-ACP + Malonyl-acyl-carrierprotein- <=> CO2 + 3-oxotetradecanoyl-acp + ACP  (cytosol)
   Genes: fhw:RN87_11450

9. 3-Oxo-Meristoyl-[Acyl-Carrier Protein] Reductase (rxn38492_c), EC 1.1.1.100, 2.3.1.85, 2.3.1.86
   HMA + NADP <=> 3-oxotetradecanoyl-acp + NADPH  (cytosol)
   Genes: fhw:RN87_05490 or cyh:Cyan8802_2434 or asac:ATHSA_1478

10. 3-oxo-octanoyl-[acyl-carrier protein] synthase (rxn38485_c), EC 2.3.1.179, 2.3.1.180, 2.3.1.41
   H+ + Hexanoyl-ACP + Malonyl-acyl-carrierprotein- <=> CO2 + 3-oxooctanoyl-acp + ACP  (cytosol)
   Genes: fhw:RN87_11450

11. (3R)-3-Hydroxyoctanoyl-[acyl-carrier-protein]:NADP+ oxidoreductase (rxn31256_c), EC 1.1.1.100, 2.3.1.85, 2.3.1.86
   (R)-3-Hydroxyoctanoyl-[acyl-carrier protein] + NADP <=> 3-oxooctanoyl-acp + NADPH + H+  (cytosol)
   Genes: fhw:RN87_05490 or cyh:Cyan8802_2434 or asac:ATHSA_1478

12. Acetoacetyl-[Acyl-Carrier Protein] Synthase (rxn37965_c), EC 2.3.1.179, 2.3.1.180, 2.3.1.41
   Acetyl-ACP + Malonyl-acyl-carrierprotein- <=> CO2 + Acetoacetyl-ACP + ACP  (cytosol)
   Genes: fhw:RN87_11450

13. (3R)-3-Hydroxybutanoyl-[acyl-carrier protein]:NADP+ oxidoreductase (rxn31254_c), EC 1.1.1.100, 2.3.1.85, 2.3.1.86
   (R)-3-Hydroxybutanoyl-[acyl-carrier protein] + NADP <=> Acetoacetyl-ACP + NADPH  (cytosol)
   Genes: fhw:RN87_05490 or cyh:Cyan8802_2434 or asac:ATHSA_1478

14. 3-oxo-dodecanoyl-[acyl-carrier protein] synthase (rxn38487_c), EC 2.3.1.179, 2.3.1.180, 2.3.1.41
   Decanoyl-ACP + Malonyl-acyl-carrierprotein- <=> CO2 + 3-oxododecanoyl-acp + ACP  (cytosol)
   Genes: fhw:RN87_11450

15. 3-Oxo-Dodecanoyl-[Acyl-Carrier Protein] Reductase (rxn38489_c), EC 1.1.1.100, 2.3.1.85, 2.3.1.86
   D-3-Hydroxydodecanoyl-[acp] + NADP <=> 3-oxododecanoyl-acp + NADPH  (cytosol)
   Genes: fhw:RN87_05490 or cyh:Cyan8802_2434 or asac:ATHSA_1478

16. 3-Oxoacyl-[Acyl-Carrier-Protein] Synthase Homolog (rxn30096_c), EC 2.3.1.-, 2.3.1.179, 2.3.1.41
   H+ + hexadecanoyl-acp + Malonyl-acyl-carrierprotein- <=> 3-Oxostearoyl-[acp] + CO2 + ACP  (cytosol)
   Genes: fhw:RN87_11450

17. Fatty-Acid Synthase (rxn31323_c), EC 2.3.1.85, 2.3.1.86, 4.2.1.58
   (R)-3-Hydroxyoctanoyl-[acyl-carrier protein] <=> (2E)-Octenoyl-[acp] + H2O  (cytosol)
   Genes: fhw:RN87_05970

18. Trans Oct-2-Enoyl-[Acp] Reductase (rxn25746_c), EC 1.3.1.9, 2.3.1.86
   Octanoyl-ACP + NAD <=> NADH + H+ + (2E)-Octenoyl-[acp]  (cytosol)
   Genes: sgy:Sgly_3035 or fhw:RN87_11305

19. Fatty-Acid Synthase (rxn31322_c), EC 2.3.1.85, 2.3.1.86, 4.2.1.58
   D-3-Hydroxyhexanoyl-[acp] <=> (2E)-Hexenoyl-[acp] + H2O  (cytosol)
   Genes: fhw:RN87_05970

20. Trans Hex-2-Enoyl-[Acp]-Reductase (rxn25745_c), EC 1.3.1.9, 2.3.1.86
   Hexanoyl-ACP + NAD <=> NADH + H+ + (2E)-Hexenoyl-[acp]  (cytosol)
   Genes: sgy:Sgly_3035 or fhw:RN87_11305

21. Fatty-Acid Synthase (rxn31324_c), EC 2.3.1.85, 2.3.1.86, 4.2.1.58
   (R)-3-Hydroxydecanoyl-[acyl-carrier protein] <=> (2E)-Decenoyl-[acp] + H2O + H+  (cytosol)
   Genes: fhw:RN87_05970

22. 2enoyl-acp reductase (c10:0) (rxn31272_c), EC 1.3.1.9, 2.3.1.86
   Decanoyl-ACP + NAD <=> NADH + 2 H+ + (2E)-Decenoyl-[acp]  (cytosol)
   Genes: sgy:Sgly_3035 or fhw:RN87_11305

23. Crotonoyl-[Acyl-Carrier-Protein] Hydratase (rxn31321_c), EC 4.2.1.58
   (R)-3-Hydroxybutanoyl-[acyl-carrier protein] <=> But-2-enoyl-[acyl-carrier protein] + H2O  (cytosol)
   Genes: fhw:RN87_05970

24. 2enoyl-acp reductase (c4:0) (rxn31253_c), EC 1.3.1.9, 2.3.1.86
   Butyryl-ACP + NAD <=> NADH + 2 H+ + But-2-enoyl-[acyl-carrier protein]  (cytosol)
   Genes: sgy:Sgly_3035 or fhw:RN87_11305

25. Fatty-Acid Synthase (rxn31325_c), EC 2.3.1.85, 2.3.1.86, 4.2.1.58
   D-3-Hydroxydodecanoyl-[acp] <=> (2E)-Dodecenoyl-[acp] + H2O  (cytosol)
   Genes: fhw:RN87_05970

26. Trans Dodec-2-Enoyl-[Acp] Reductase (rxn25749_c), EC 1.3.1.9, 2.3.1.86
   NAD + Dodecanoyl-ACP <=> NADH + 2 H+ + (2E)-Dodecenoyl-[acp]  (cytosol)
   Genes: sgy:Sgly_3035 or fhw:RN87_11305

27. Fatty-Acid Synthase (rxn31326_c), EC 2.3.1.85, 2.3.1.86, 4.2.1.59
   HMA <=> (2E)-Tetradecenoyl-[acp] + H2O  (cytosol)
   Genes: fhw:RN87_05970

28. C-acyltransferase(decarboxylating, oxoacyl- and enoyl-reducing) (rxn31275_c), EC 1.3.1.9, 2.3.1.86
   Myristoyl-ACP + NAD <=> NADH + 2 H+ + (2E)-Tetradecenoyl-[acp]  (cytosol)
   Genes: sgy:Sgly_3035 or fhw:RN87_11305

29. Fatty-Acid Synthase (rxn31327_c), EC 2.3.1.85, 2.3.1.86, 4.2.1.61
   2 H+ + R-3-hydroxypalmitoyl-acyl-carrierprotein- <=> (2E)-Hexadecenoyl-[acp] + H2O  (cytosol)
   Genes: fhw:RN87_05970

30. 2enoyl-acp reductase (c16:0) (rxn31277_c), EC 1.3.1.9, 2.3.1.86
   hexadecanoyl-acp + NAD <=> NADH + H+ + (2E)-Hexadecenoyl-[acp]  (cytosol)
   Genes: sgy:Sgly_3035 or fhw:RN87_11305

31. Acyl-Coenzyme A Ligase (rxn37337_c), EC 6.2.1.3
   Palmitate + ATP + CoA => Palmitoyl-CoA + PPi + AMP + H+  (cytosol)
   Genes: fhw:RN87_08910 or fhw:RN87_07570 or eyy:EGYY_03190

32. ACCOACr (rxn38011_c), EC 6.4.1.2
   ATP + Acetyl-CoA + H2CO3 => ADP + Phosphate + H+ + Malonyl-CoA  (cytosol)
   Genes: fhw:RN87_05110 or fhw:RN87_05105

Genes: fhw:RN87_05490, cyh:Cyan8802_2434, asac:ATHSA_1478, fhw:RN87_05970, fhw:RN87_08910, fhw:RN87_07570, eyy:EGYY_03190, fhw:RN87_11460, fhw:RN87_05110, fhw:RN87_05105, sgy:Sgly_3035, fhw:RN87_11305, fhw:RN87_11450